Glycine, serine and threonine metabolism in Shewanella oneidensis (strain MR-1)
Subsystem of Path2Models BMID000000140409, a genome-scale metabolic model of Shewanella oneidensis (strain MR-1). It holds 36 reactions and 63 genes.
The model assigns no subsystems; reactions are grouped by the KEGG pathway of their KEGG reaction, so a group may be only a fragment of its pathway. Arrows are two-way because the pipeline did not curate directions.

1. ATP:L-aspartate 4-phosphotransferase (MNXR861_i), EC 2.7.2.4
   ATP + L-aspartate(1-) ⇌ 4-phosphonato-L-aspartic acid(2-) + ADP  (intracellular)
   Genes: SO_3415 or SO_3427 or SO_3986 or SO_4055 or MetaCyc_GK2N_7820_MONOMER or MetaCyc_GK2N_7801_MONOMER or MetaCyc_GK2N_8322_MONOMER or MetaCyc_GK2N_8383_MONOMER
   KEGG R00480

2. L-Aspartate-4-semialdehyde:NADP+ oxidoreductase (phosphorylating) (MNXR832_i), EC 1.2.1.11
   H(+) + 4-phosphonato-L-aspartic acid(2-) + NADPH ⇌ L-aspartate 4-semialdehyde + NADP(+) + phosphate  (intracellular)
   Genes: SO_3070 or MetaCyc_GK2N_7459_MONOMER
   KEGG R02291

3. L-Homoserine:NAD+ oxidoreductase (MNXR3044_i), EC 1.1.1.3
   H(+) + NADH(2-) + L-aspartate 4-semialdehyde ⇌ L-homoserine zwitterion + NAD(+)  (intracellular)
   Genes: SO_3415 or SO_4055
   KEGG R01773

4. ATP:L-homoserine O-phosphotransferase (MNXR3047_i), EC 2.7.1.39
   H(+) + O-phosphonato-L-homoserine(2-) + ADP ⇌ ATP + L-homoserine zwitterion  (intracellular)
   Genes: SO_3414 or MetaCyc_GK2N_7800_MONOMER
   KEGG R01771

5. L-homoserine:NADP+ oxidoreductase (MNXR3045_i), EC 1.1.1.3
   H(+) + L-aspartate 4-semialdehyde + NADPH ⇌ L-homoserine zwitterion + NADP(+)  (intracellular)
   Genes: SO_3415 or SO_4055 or MetaCyc_GK2N_8383_MONOMER
   KEGG R01775

6. D-Glycerate:NADP+ 2-oxidoreductase (MNXR3016_i), EC 1.1.1.79, 1.1.1.81, 1.1.1.92
   H(+) + 3-hydroxypyruvate + NADPH ⇌ D-glycerate + NADP(+)  (intracellular)
   Genes: SO_3631
   KEGG R01392

7. ATP:(R)-glycerate 3-phosphotransferase (MNXR2756_i), EC 2.7.1.31
   H(+) + 3-phospho-D-glycerate + ADP ⇌ D-glycerate + ATP  (intracellular)
   Genes: SO_1770 or MetaCyc_GK2N_6243_MONOMER
   KEGG R01514

8. D-Glycerate:NAD+ 2-oxidoreductase (MNXR2769_i), EC 1.1.1.26, 1.1.1.29, 1.1.1.79, 1.1.1.81
   H(+) + NADH(2-) + 3-hydroxypyruvate ⇌ D-glycerate + NAD(+)  (intracellular)
   Genes: SO_3631 or MetaCyc_GK2N_8006_MONOMER
   KEGG R01388

9. ATP:(R)-glycerate 2-phosphotransferase (MNXR2757_i), EC 2.7.1.165, 2.7.1.31
   H(+) + 2-phospho-D-glycerate + ADP ⇌ D-glycerate + ATP  (intracellular)
   Genes: MetaCyc_GK2N_6243_MONOMER
   KEGG R08572

10. 3-Phospho-D-glycerate:NAD+ 2-oxidoreductase (MNXR4184_i), EC 1.1.1.95
   H(+) + NADH(2-) + 3-phospho-hydroxypyruvate ⇌ 3-phospho-D-glycerate + NAD(+)  (intracellular)
   Genes: SO_0862 or MetaCyc_GK2N_5418_MONOMER
   KEGG R01513

11. 2-Phospho-D-glycerate 2,3-phosphomutase (MNXR4195_i), EC 5.4.2.1, 5.4.2.4
   3-phospho-D-glycerate ⇌ 2-phospho-D-glycerate  (intracellular)
   Genes: SO_0049 or SO_1031 or MetaCyc_GK2N_4650_MONOMER
   KEGG R01518

12. L-threonine:NAD+ oxidoreductase (MNXR5057_i), EC 1.1.1.103
   2 H(+) + NADH(2-) + L-2-amino-3-oxobutanoate ⇌ L-threonine zwitterion + NAD(+)  (intracellular)
   Genes: SO_4673 or MetaCyc_GK2N_8963_MONOMER
   KEGG R01465

13. dihydrolipoylprotein:NAD+ oxidoreductase (MNXR2572_i), EC 1.8.1.4
   H(+) + NADH(2-) + lipoylprotein ⇌ dihydrolipoylprotein + NAD(+)  (intracellular)
   Genes: SO_0426
   KEGG R03815

14. S-aminomethyldihydrolipoylprotein:(6S)-tetrahydrofolate aminomethyltransferase (ammonia-forming) (MNXR55550_i), EC 2.1.2.10
   NH4(+) + dihydrolipoylprotein + (6R)-5,10-methylenetetrahydrofolate ⇌ (6S)-5,6,7,8-tetrahydrofolate + S(8)-aminomethyldihydrolipoylprotein  (intracellular)
   Genes: SO_0779 or SO_3471
   KEGG R04125

15. glycine:lipoylprotein oxidoreductase (decarboxylating and acceptor-aminomethylating) (MNXR55549_i), EC 1.4.4.2
   CO(2) + S(8)-aminomethyldihydrolipoylprotein ⇌ glycine + lipoylprotein  (intracellular)
   Genes: SO_0781
   KEGG R03425

16. L-Serine:glyoxylate aminotransferase (MNXR5465_i), EC 2.6.1.45
   L-serine + glyoxylate ⇌ glycine + 3-hydroxypyruvate  (intracellular)
   Genes: SO_4343 or SO_3471 or MetaCyc_GK2N_8655_MONOMER
   KEGG R00588

17. L-Allothreonine acetaldehyde-lyase (MNXR5056_i), EC 4.1.2.48, 4.1.2.49, 4.1.2.5
   glycine + acetaldehyde ⇌ L-allothreonine zwitterion  (intracellular)
   Genes: SO_3338 or MetaCyc_GK2N_7728_MONOMER
   KEGG R06171

18. 5,10-Methylenetetrahydrofolate:glycine hydroxymethyltransferase (MNXR2619_i), EC 2.1.2.1
   (6R)-5,10-methylenetetrahydrofolate + H2O + glycine ⇌ L-serine + (6S)-5,6,7,8-tetrahydrofolate  (intracellular)
   Genes: SO_3471 or SO_0779 or MetaCyc_GK2N_7861_MONOMER
   KEGG R00945

19. L-Serine:pyruvate aminotransferase (MNXR4896_i), EC 2.6.1.51
   pyruvate + L-serine ⇌ L-alanine zwitterion + 3-hydroxypyruvate  (intracellular)
   Genes: SO_4343
   KEGG R00585

20. O-phospho-L-serine phosphohydrolase (MNXR4486_i), EC 3.1.3.2, 3.1.3.26, 3.1.3.3, 3.1.3.8
   H2O + O-phospho-L-serine ⇌ L-serine + phosphate  (intracellular)
   Genes: SO_1223 or MetaCyc_GK2N_5760_MONOMER
   KEGG R00582

21. L-serine ammonia-lyase (MNXR4812_i), EC 4.2.1.13, 4.3.1.15, 4.3.1.17, 4.3.1.19
   NH4(+) + pyruvate ⇌ L-serine  (intracellular)
   Genes: SO_2248 or SO_4344 or MetaCyc_GK2N_6682_MONOMER
   KEGG R00220

22. CDP-diacylglycerol:L-serine 3-phosphatidyltransferase (MNXR58187_i), EC 2.7.8.8
   H(+) + CMP + 3-sn-phosphatidyl-L-serine ⇌ a CDP-diacylglycerol + L-serine  (intracellular)
   Genes: SO_2390 or SO_3575 or MetaCyc_GK2N_7957_MONOMER or MetaCyc_GK2N_6811_MONOMER
   KEGG R01800

23. L-serine hydro-lyase [adding 1-C-(indol-3-yl)glycerol 3-phosphate; L-tryptophan and glyceraldehyde-3-phosphate-forming] (MNXR5139_i), EC 4.2.1.20
   H2O + D-glyceraldehyde 3-phosphate + L-tryptophan zwitterion ⇌ L-serine + (1S,2R)-1-C-(indol-3-yl)glycerol 3-phosphate(2-)  (intracellular)
   Genes: SO_3023 or SO_3024 or MetaCyc_GK2N_7417_MONOMER or MetaCyc_GK2N_7418_MONOMER
   KEGG R02722

24. L-serine hydro-lyase (adding homocysteine; L-cystathionine-forming) (MNXR1363_i), EC 4.2.1.22
   H2O + L-cystathionine dizwitterion ⇌ homocysteine zwitterion + L-serine  (intracellular)
   Genes: MetaCyc_GK2N_7304_MONOMER
   KEGG R01290

25. Trimethylaminoacetate:L-homosysteine S-methyltransferase (MNXR949_i), EC 2.1.1.5
   homocysteine zwitterion + betaine ⇌ N,N-dimethylglycine zwitterion + L-methionine zwitterion  (intracellular)
   Genes: SO_0818 or SO_1030
   KEGG R02821

26. L-threonine acetaldehyde-lyase (glycine-forming) (MNXR5055_i), EC 4.1.2.48, 4.1.2.5
   glycine + acetaldehyde ⇌ L-threonine zwitterion  (intracellular)
   Genes: SO_3338
   KEGG R00751

27. L-threonine ammonia-lyase (2-oxobutanoate-forming) (MNXR5058_i), EC 4.3.1.19
   NH4(+) + 2-oxobutanoate ⇌ L-threonine zwitterion  (intracellular)
   Genes: SO_4344 or MetaCyc_GK2N_6682_MONOMER or MetaCyc_GK2N_8656_MONOMER
   KEGG R00996

28. O-phospho-L-homoserine phosphate-lyase (adding water;L-threonine-forming) (MNXR5064_i), EC 4.2.3.1, 4.2.99.2
   O-phosphonato-L-homoserine(2-) + H2O ⇌ L-threonine zwitterion + phosphate  (intracellular)
   Genes: SO_3413 or MetaCyc_GK2N_7799_MONOMER
   KEGG R01466

29. Acetyl-CoA:glycine C-acetyltransferase (MNXR2743_i), EC 2.3.1.29, 2.3.1.37
   H(+) + CoA + L-2-amino-3-oxobutanoate ⇌ acetyl-CoA(4-) + glycine  (intracellular)
   Genes: SO_4674 or MetaCyc_GK2N_8964_MONOMER
   KEGG R00371

30. Glycine:2-oxoglutarate aminotransferase (MNXR33777_i), EC 2.6.1.4, 2.6.1.44
   2-oxoglutarate + glycine ⇌ glyoxylate + L-glutamate  (intracellular)
   Genes: SO_4343
   KEGG R00372

31. 3-Phosphoserine:2-oxoglutarate aminotransferase (MNXR32268_i), EC 2.6.1.52
   2-oxoglutarate + O-phospho-L-serine ⇌ 3-phospho-hydroxypyruvate + L-glutamate  (intracellular)
   Genes: SO_2410 or MetaCyc_GK2N_6830_MONOMER
   KEGG R04173

32. Glycine:ferricytochrome-c oxidoreductase (deaminating) (MNXR14580_i), EC 1.4.2.1
   H2O + 2 ferricytochrome c + glycine ⇌ 2 H(+) + NH4(+) + 2 ferrocytochrome c + glyoxylate  (intracellular)
   Genes: SO_4343
   KEGG R00364

33. glycine:oxygen oxidoreductase (deaminating) (MNXR2774_i), EC 1.4.3.19, 1.4.3.3
   H2O + glycine + dioxygen ⇌ NH4(+) + hydrogen peroxide + glyoxylate  (intracellular)
   Genes: SO_4343
   KEGG R00366

34. aminoacetone:oxygen oxidoreductase(deaminating) (MNXR314_i), EC 1.4.3.21, 1.4.3.4
   NH4(+) + hydrogen peroxide + methylglyoxal ⇌ ammonioacetone + H2O + dioxygen  (intracellular)
   KEGG R02529

35. L-cystathionine cysteine-lyase (deaminating; 2-oxobutanoate-forming) (MNXR1358_i), EC 4.4.1.1
   H2O + L-cystathionine dizwitterion ⇌ NH4(+) + 2-oxobutanoate + L-cysteine zwitterion  (intracellular)
   Genes: MetaCyc_GK2N_7304_MONOMER
   KEGG R01001

36. R08557 (MNXR1151_i), EC 1.1.1.-, 1.1.1.1, 1.1.99.1
   H(+) + NADH(2-) + betaine aldehyde ⇌ NAD(+) + choline  (intracellular)
   Genes: MetaCyc_GK2N_4989_MONOMER or MetaCyc_GK2N_5213_MONOMER or MetaCyc_GK2N_6008_MONOMER or MetaCyc_GK2N_6510_MONOMER or MetaCyc_GK2N_6588_MONOMER or MetaCyc_GK2N_6871_MONOMER or MetaCyc_GK2N_6892_MONOMER or MetaCyc_GK2N_8768_MONOMER
   KEGG R08557